AGORA2 Lactobacillus helveticus DSM 20075: Thiamine metabolism
Organism: Lactobacillus helveticus DSM 20075
7 reactions and 7 genes.
Reactions are grouped by the subsystem they have in other AGORA2 strains.

1. hydroxymethylpyrimidine kinase (ATP), EC 2.7.1.49
   4-Amino-5-hydroxymethyl-2-methylpyrimidine + ATP => 4-Amino-2-methyl-5-phosphomethylpyrimidine + ADP + H+  (cytoplasm)
   Genes: 585520.4.peg.137

2. phosphomethylpyrimidine kinase, EC 2.7.4.7
   4-Amino-2-methyl-5-phosphomethylpyrimidine + ATP => 2-Methyl-4-amino-5-hydroxymethylpyrimidine diphosphate + ADP  (cytoplasm)
   Genes: 585520.4.137_18.peg

3. thiamine-phosphate diphosphorylase, EC 2.5.1.3
   2-Methyl-4-amino-5-hydroxymethylpyrimidine diphosphate + 4-Methyl-5-(2-phosphoethyl)-thiazole + H+ => Diphosphate + Thiamin monophosphate  (cytoplasm)

4. Thiamin Phosphatase, EC 3.1.3.1, 3.1.3.100, 3.1.3.2
   H2O + Thiamin monophosphate => phosphate + Thiamin  (cytoplasm)

5. Thiamin Pyrophosphokinase (Ec 2.7.6.2)
   ATP + Thiamin => AMP + H+ + Thiamine diphosphate  (cytoplasm)
   Genes: 585520.4.peg.1628

6. tRNA uracil 4-sulfurtransferase
   Adenylyl-[ThiS protein] + S-sulfanylcysteine-[IscS protein] + NADPH <=> AMP + HS-[IscS protein] + NADP+ + Thiocarboxy-[ThiS protein]  (cytoplasm)
   Genes: 585520.4.761_15.peg

7. thiazole phosphate synthesis
   ATP + L-cysteine + 1-deoxy-D-xylulose 5-phosphate + L-tyrosine => 4-Hydroxy-benzyl alcohol + 4-Methyl-5-(2-phosphoethyl)-thiazole + L-alanine + AMP + CO2 + H2O + H+ + Diphosphate  (cytoplasm)
   Genes: 585520.4.peg.1199 or 585520.4.peg.1672 or 585520.4.peg.760

Genes: 585520.4.peg.137, 585520.4.137_18.peg, 585520.4.761_15.peg, 585520.4.peg.1199, 585520.4.peg.1672, 585520.4.peg.760, 585520.4.peg.1628